Achromobacter xylosoxidans EHB_G1408 (cristalzucsd/Achromobacter_xylosoxidans): Tyrosine metabolism
Organism: Achromobacter xylosoxidans
4 reactions and 4 genes.
The model file names no subsystems; reactions are grouped by the subsystem or pathway that their identifiers have in BiGG, VMH, KEGG or MetaCyc, so a group may be only a fragment of its pathway.

1. 4 Hydroxyphenylpyruvateoxygen oxidoreductase (34HPPOR), EC 1.13.11.27
   3-(4-Hydroxyphenyl)pyruvate + O2 => CO2 + Homogentisate  (cytoplasm)
   Genes: fig|222.367.peg.5193

2. Homogentisateoxygen 1 2 oxidoreductase decyclizing (HGNTOR), EC 1.13.11.5
   O2 + Homogentisate => H+ + 4 Maleylacetoacetate  (cytoplasm)
   Genes: fig|222.367.peg.1626 or fig|222.367.peg.1626

3. Maleylacetoacetate isomerase (MACACI), EC 5.2.1.2
   4 Maleylacetoacetate => 4 Fumarylacetoacetate  (cytoplasm)
   Genes: fig|222.367.peg.1808

4. Fumarylacetoacetase (FUMAC), EC 3.7.1.2
   H2O + 4 Fumarylacetoacetate => H+ + Acetoacetate + Fumarate  (cytoplasm)
   Genes: fig|222.367.peg.1625

Genes: fig|222.367.peg.5193, fig|222.367.peg.1626, fig|222.367.peg.1808, fig|222.367.peg.1625